Alanine and Aspartate Metabolism in Saccharomyces cerevisiae S288C
Subsystem of Results_151006_Aerobic_0.25_iMM904_NADcorrected_1127_FTHFLm_Rintala_Aerobic (tlawrence3/Tasmanian-Devil), a genome-scale metabolic model of Saccharomyces cerevisiae S288C. It holds 7 reactions and 9 genes.
The model file names no subsystems; reactions are grouped by the subsystem or pathway that their identifiers have in BiGG, VMH, KEGG or MetaCyc, so a group may be only a fragment of its pathway.

reaction | equation | compartment | EC | gene rule | PMID
R_ALATA_L: L-alanine transaminase | 2_Oxoglutarate + L_Alanine <=> L_Glutamate + Pyruvate | cytosol | 2.6.1.2 | ALT2 [YDR111C] | -
R_ASPTA: Aspartate transaminase | 2_Oxoglutarate + L_Aspartate <=> L_Glutamate + Oxaloacetate | cytosol | 2.6.1.1 | AAT2 [YLR027C] | -
R_ASADi | 4 Phospho L aspartate + H + Nicotinamide adenine dinucleotide phosphate reduced => L Aspartate 4 semialdehyde + NADP+ + Phosphate | cytosol | - | HOM2 [YDR158W] | -
R_ASPTAm: Aspartate transaminase | 2_Oxoglutarate + L_Aspartate <=> L_Glutamate + Oxaloacetate | mitochondrion | 2.6.1.1 | AAT1 [YKL106W] | -
R_ARGSSr | L_Aspartate + ATP + L_Citrulline <=> AMP + N omega L Arginino succinate + H + Diphosphate | cytosol | - | ARG1 [YOL058W] | -
R_ASNN: L-asparaginase | L_Asparagine + H2O => L_Aspartate + Ammonium | cytosol | 3.5.1.1, 3.5.1.38, 3.5.5.4 | ASP1 [YDR321W] | -
R_ASNS1: Asparagine synthase (glutamine-hydrolysing) | L_Aspartate + ATP + L_Glutamine + H2O => AMP + L_Asparagine + L_Glutamate + H + Diphosphate | cytosol | 6.3.5.4 | YML096W or ASN2 [YGR124W] or ASN1 [YPR145W] | -

Genes: ALT2, ARG1, HOM2, ASP1, YML096W, ASN2, ASN1, AAT2, AAT1